One subsystem of AGORA2 Citrobacter sp KTE32, a genome-scale metabolic model of Citrobacter sp KTE32, version 2.01: 7 reactions and 8 genes.

reaction | equation | compartment | EC | gene rule | PMID
N-acetylglutamate synthase | Acetyl-CoA + L-glutamate → N-acetyl-L-glutamate(2-) + CoA + H+ | cytosol | 2.3.1.1 | WEU_RS05845 | -
Acetylornithine deacetylase, reversible | N(2)-acetyl-L-ornithine + H2O ⇌ Acetate + Ornithine | cytosol | 3.5.1.14, 3.5.1.16 | WEU_RS06805 or WEU_RS00370 | -
ornithine carbamoyltransferase | Carbamoyl phosphate + Ornithine ⇌ L-citrulline + H+ + phosphate | cytosol | 2.1.3.3 | WEU_RS21255 or WEU_RS21275 | -
Ornithine Decarboxylase | H+ + Ornithine → CO2 + Putrescine | cytosol | 4.1.1.17 | WEU_RS05130 or WEU_RS17440 | -
Spermidine Synthase | S-Adenosylmethioninamine + Putrescine → 5-Methylthioadenosine + H+ + Spermidine | cytosol | 2.5.1.16 | - | -
N-acetyl-g-glutamyl-phosphate reductase | 2-acetamido-5-oxopentanoate + NADP+ + phosphate ⇌ N-acetyl-L-gamma-glutamyl phosphate(3-) + H+ + NADPH | cytosol | 1.2.1.38 | WEU_RS00365 | -
L-Glutamate 5-Semialdehyde Dehydratase (Spontaneous) | L-Glutamate 5-semialdehyde → 1-Pyrroline-5-carboxylate + H2O + H+ | cytosol | - | - | -

Subsystem: Urea cycle